Path2Models BMID000000140523: Reactions with no subsystem (part 3 of 4)
Organism: Corynebacterium diphtheriae (strain ATCC 27012 / C7 (beta))
632 reactions and 309 genes.

339. MNXR22689_i, EC 1.1.1.1
   H(+) + NADH(2-) + 3-indoleglycolaldehyde ⇌ NAD(+) + indole-3-glycol  (intracellular)
   Genes: MetaCyc_GHGE_2141_MONOMER

340. MNXR5767_i, EC 1.1.1.-, 1.1.1.41
   H(+) + NADH(2-) + oxalatosuccinate(3-) ⇌ D-threo-isocitrate(3-) + NAD(+)  (intracellular)
   Genes: MetaCyc_GHGE_600_MONOMER

341. MNXR5632_i, EC 1.1.1.-, 1.1.1.42
   H(+) + oxalatosuccinate(3-) + NADPH ⇌ D-threo-isocitrate(3-) + NADP(+)  (intracellular)
   Genes: MetaCyc_GHGE_600_MONOMER

342. MNXR444_i, EC 4.2.1.3
   H2O + cis-aconitate(3-) ⇌ D-threo-isocitrate(3-)  (intracellular)
   Genes: MetaCyc_GHGE_1314_MONOMER

343. RXN-14047
   citrate ⇌ D-threo-isocitrate(3-)  (intracellular)
   Genes: MetaCyc_GHGE_1314_MONOMER

344. Ferredoxin:NADP+ oxidoreductase, EC 1.18.1.2
   H(+) + 2 reduced ferredoxin + NADP(+) ⇌ 2 oxidized ferredoxin + NADPH  (intracellular)
   Genes: MetaCyc_GHGE_2064_MONOMER
   KEGG R01195

345. MNXR32099_i, EC 1.3.1.54
   H(+) + NADPH + precorrin-6A ⇌ NADP(+) + precorrin-6B  (intracellular)
   Genes: MetaCyc_GHGE_1263_MONOMER

346. MNXR37828_i, EC 1.14.13.-
   3 H(+) + NADP(+) + divinyl protochlorophyllide a ⇌ NADPH + 131-oxo-magnesium-protoporphyrin IX 13-monomethyl ester  (intracellular)

347. MNXR37827_i, EC 1.14.13.-
   3 H(+) + NADP(+) + 131-oxo-magnesium-protoporphyrin IX 13-monomethyl ester ⇌ NADPH + 131-hydroxy-magnesium-protoporphyrin IX 13-monomethyl ester  (intracellular)

348. MNXR52397_i, EC 1.14.13.-
   H2O + NADPH + magnesium-protoporphyrin IX 13-monomethyl ester ⇌ 3 H(+) + NADP(+) + 131-hydroxy-magnesium-protoporphyrin IX 13-monomethyl ester  (intracellular)

349. RXN-13824
   precorrin-6B + S-adenosyl-L-methionine ⇌ precorrin-7: C44H52N4O14 + S-adenosyl-L-homocysteine + CO(2) + 3 H(+)  (intracellular)
   Genes: MetaCyc_GHGE_1265_MONOMER

350. RXN-13826
   precorrin-7: C44H52N4O14 + S-adenosyl-L-methionine ⇌ precorrin-8X(7-) + S-adenosyl-L-homocysteine + 2 H(+)  (intracellular)

351. S-Adenosyl-L-methionine:unsaturated-phospholipid methyltransferase (cyclizing), EC 2.1.1.79
   H(+) + S-adenosyl-L-homocysteine + a phospholipid cyclopropane fatty acid ⇌ a phospholipid olefinic fatty acid + S-adenosyl-L-methionine  (intracellular)
   Genes: MetaCyc_GHGE_1249_MONOMER
   KEGG R03411

352. MNXR20554_i, EC 1.2.4.4
   (S)-3-methyl-2-oxovalerate + an [apo BCAA dehydrogenase E2 protein] N6-lipoyl-L-lysine ⇌ [lipoamide acyltransferase] N6-S-[2-methylbutanoyl]dihydrolipoyl-L-lysine + CO(2)  (intracellular)

353. MNXR37192_i, EC 2.3.1.168
   2-methylbutanoyl-CoA + an [apo BCAA dehydrogenase E2 protein] N6-dihydrolipoyl-L-lysine ⇌ [lipoamide acyltransferase] N6-S-[2-methylbutanoyl]dihydrolipoyl-L-lysine + CoA  (intracellular)

354. (S)-3-methyl-2-oxopentanoate:NAD+ 2-oxidoreductase (CoA-methylbutanoylating), EC 1.2.1.-, 1.2.1.25
   CoA + (S)-3-methyl-2-oxovalerate + NAD(+) ⇌ NADH(2-) + CO(2) + 2-methylbutanoyl-CoA  (intracellular)
   Genes: MetaCyc_GHGE_1677_MONOMER
   KEGG R03171

355. MNXR36760_i, EC 1.3.8.5
   an oxidized electron-transfer flavoprotein + 2-methylbutanoyl-CoA ⇌ a reduced electron-transfer flavoprotein + 2-methylbut-2-enoyl-CoA  (intracellular)

356. MNXR61857_i, EC 1.3.8.-
   an oxidized electron-transfer flavoprotein + a 2,3,4-saturated fatty acyl CoA ⇌ a reduced electron-transfer flavoprotein + a trans-2-enoyl-CoA  (intracellular)

357. MNXR20332_i, EC 5.3.3.8
   a cis-3-enoyl-CoA ⇌ a trans-2-enoyl-CoA  (intracellular)

358. MNXR22911_i, EC 4.2.1.119
   H2O + a trans-2-enoyl-CoA ⇌ a (3R)-3-hydroxyacyl-CoA  (intracellular)
   Genes: MetaCyc_GHGE_753_MONOMER or MetaCyc_GHGE_827_MONOMER

359. MNXR22956_i, EC 4.2.1.17
   a cis-2-enoyl-CoA + H2O ⇌ a (3R)-3-hydroxyacyl-CoA  (intracellular)
   Genes: MetaCyc_GHGE_753_MONOMER or MetaCyc_GHGE_827_MONOMER

360. MNXR20609_i, EC 5.1.2.3
   a (3R)-3-hydroxyacyl-CoA ⇌ a (3S)-3-hydroxyacyl-CoA  (intracellular)

361. MNXR20333_i, EC 4.2.1.17, 4.2.1.74
   H2O + a trans-2-enoyl-CoA ⇌ a (3S)-3-hydroxyacyl-CoA  (intracellular)
   Genes: MetaCyc_GHGE_753_MONOMER or MetaCyc_GHGE_827_MONOMER

362. MNXR61444_i, EC 1.1.1.211, 1.1.1.35
   H(+) + NADH(2-) + 3-oxo-fatty acyl-CoA(4-) ⇌ a (3S)-3-hydroxyacyl-CoA + NAD(+)  (intracellular)

363. MNXR22890_i, EC 1.1.1.1
   H(+) + NADH(2-) + isobutyraldehyde ⇌ isobutanol + NAD(+)  (intracellular)
   Genes: MetaCyc_GHGE_2141_MONOMER

364. MNXR22908_i, EC 1.1.1.1
   H(+) + NADH(2-) + 2-methylbutanal ⇌ 2-methylbutan-1-ol + NAD(+)  (intracellular)
   Genes: MetaCyc_GHGE_2141_MONOMER

365. MNXR21032_i, EC 1.1.1.1
   H(+) + NADH(2-) + (5-hydroxyindol-3-yl)acetaldehyde ⇌ NAD(+) + 5-hydroxytryptophol  (intracellular)
   Genes: MetaCyc_GHGE_2141_MONOMER

366. MNXR22918_i, EC 1.8.1.4
   H(+) + NADH(2-) + an [apo BCAA dehydrogenase E2 protein] N6-lipoyl-L-lysine ⇌ an [apo BCAA dehydrogenase E2 protein] N6-dihydrolipoyl-L-lysine + NAD(+)  (intracellular)
   Genes: MetaCyc_GHGE_327_MONOMER

367. MNXR61473_i, EC 1.8.1.4
   H(+) + NADH(2-) + a [lipoyl-carrier protein] N6-lipoyl-L-lysine ⇌ a [lipoyl-carrier protein] N6-dihydrolipoyl-L-lysine + NAD(+)  (intracellular)
   Genes: MetaCyc_GHGE_327_MONOMER

368. MNXR64148_i, EC 1.2.1.-
   H2O + fatty aldehyde + NAD(+) ⇌ 2 H(+) + NADH(2-) + a straight chain 2,3,4-saturated fatty acid  (intracellular)

369. MNXR64149_i, EC 6.2.1.-
   diphosphate(3-) + AMP + a straight chain 2,3,4-saturated fatty acyl CoA ⇌ CoA + ATP + a straight chain 2,3,4-saturated fatty acid  (intracellular)
   Genes: MetaCyc_GHGE_319_MONOMER or MetaCyc_GHGE_344_MONOMER or MetaCyc_GHGE_345_MONOMER or MetaCyc_GHGE_982_MONOMER or MetaCyc_GHGE_1753_MONOMER or MetaCyc_GHGE_2230_MONOMER

370. Dihydrolipoamide:NAD+ oxidoreductase, EC 1.8.1.4
   H(+) + NADH(2-) + lipoamide ⇌ (R)-dihydrolipoamide + NAD(+)  (intracellular)
   Genes: MetaCyc_GHGE_327_MONOMER
   KEGG R01698

371. MNXR61443_i, EC 1.1.1.178
   H(+) + NADH(2-) + 2-methylacetoacetyl-CoA(4-) ⇌ 2-methyl-3-hydroxybutyryl-CoA + NAD(+)  (intracellular)
   Genes: MetaCyc_GHGE_215_MONOMER

372. MNXR64201_i, EC 4.2.1.17
   H2O + 2-methylbut-2-enoyl-CoA ⇌ 2-methyl-3-hydroxybutyryl-CoA  (intracellular)
   Genes: MetaCyc_GHGE_753_MONOMER or MetaCyc_GHGE_827_MONOMER

373. MNXR23954_i, EC 1.3.1.9
   H(+) + NADH(2-) + a trans hexadecenoyl-[acp] ⇌ a palmitoyl-[acp] + NAD(+)  (intracellular)

374. MNXR23952_i, EC 1.3.1.9
   H(+) + NADH(2-) + a trans dodec-2-enoyl-[acp] ⇌ a dodecanoyl-[acp] + NAD(+)  (intracellular)

375. MNXR23949_i, EC 1.3.1.9
   H(+) + NADH(2-) + a trans hex-2-enoyl-[acp] ⇌ a hexanoyl-[acp] + NAD(+)  (intracellular)

376. MNXR37881_i, EC 2.3.1.41
   CO(2) + a 3-oxo-octanoyl-[acp] + holo-[acyl-carrier protein] ⇌ a malonyl-[acp] + a hexanoyl-[acp]  (intracellular)

377. MNXR22345_i, EC 1.1.1.35
   H(+) + NADH(2-) + 3-[(3aS,4S,5R,7aS)-5-hydroxy-7a-methyl-1-oxo-octahydro-1H-inden-4-yl]-3-oxopropanoyl-CoA ⇌ NAD(+) + 3-[(3aS,4S,5R,7aS)-5-hydroxy-7a-methyl-1-oxo-octahydro-1H-inden-4-yl]-3-hydroxypropanoyl-CoA  (intracellular)

378. MNXR22344_i, EC 4.2.1.-
   H2O + (2E)-3-[(3aS,4S,5R,7aS)-5-hydroxy-7a-methyl-1-oxo-octahydro-1H-inden-4-yl]prop-2-enoyl-CoA ⇌ 3-[(3aS,4S,5R,7aS)-5-hydroxy-7a-methyl-1-oxo-octahydro-1H-inden-4-yl]-3-hydroxypropanoyl-CoA  (intracellular)

379. NADH:acceptor oxidoreductase, EC 1.6.99.3, 1.6.99.5
   H(+) + NADH(2-) + an oxidized electron acceptor ⇌ AH2 + NAD(+)  (intracellular)
   Genes: MetaCyc_GHGE_1248_MONOMER
   KEGG R00281

380. donor:hydrogen-peroxide oxidoreductase, EC 1.11.1.16, 1.11.1.21, 1.11.1.7
   2 H2O + an oxidized electron acceptor ⇌ hydrogen peroxide + AH2  (intracellular)
   Genes: MetaCyc_GHGE_246_MONOMER
   KEGG R03532

381. MNXR22552_i, EC 1.1.1.-
   NADH(2-) + CO(2) + D-ribulose 5-phosphate(2-) ⇌ 6-phosphonatooxy-D-gluconate + NAD(+)  (intracellular)

382. MNXR22886_i, EC 4.1.1.72
   H(+) + 3-methyl-2-oxobutanoate ⇌ CO(2) + isobutyraldehyde  (intracellular)
   Genes: MetaCyc_GHGE_1043_MONOMER

383. MNXR24112_i, EC 1.2.4.1
   H(+) + pyruvate + a [pyruvate dehydrogenase E2 protein] N6-lipoyl-L-lysine ⇌ CO(2) + a [pyruvate dehydrogenase E2 protein] N6-S-acetyldihydrolipoyl-L-lysine  (intracellular)
   Genes: MetaCyc_GHGE_1713_MONOMER or MetaCyc_GHGE_1968_MONOMER

384. MNXR63924_i, EC 2.4.1.-
   2 H(+) + diphosphate(3-) + AMP + glutamyl-queuosine at position 34 of a tRNAAsp ⇌ ATP + L-glutamate + queuosine at position 34 of a tRNAAsp  (intracellular)
   Genes: MetaCyc_GHGE_211_MONOMER

385. MNXR37935_i, EC 6.3.2.17
   a 5,10-methylene-tetrahydrofolate + ATP + L-glutamate ⇌ a 5,10-methylene-tetrahydrofolate + ADP + phosphate  (intracellular)
   Genes: MetaCyc_GHGE_1809_MONOMER

386. MNXR37110_i, EC 6.3.2.17
   ATP + an N10-formyl-tetrahydrofolate + L-glutamate ⇌ ADP + an N10-formyl-tetrahydrofolate + phosphate  (intracellular)
   Genes: MetaCyc_GHGE_1809_MONOMER

387. MNXR22734_i, EC 6.3.4.3
   ADP + an N10-formyl-tetrahydrofolate + phosphate ⇌ a tetrahydrofolate-glutamate + ATP + formate  (intracellular)
   Genes: MetaCyc_GHGE_1282_MONOMER

388. glycinamide ribonucleotide transformylase, EC 2.1.2.-
   H(+) + N(2)-formyl-N(1)-(5-phospho-D-ribosyl)glycinamide(2-) + ADP + phosphate ⇌ ATP + formate + N(1)-(5-phospho-D-ribosyl)glycinamide(1-)  (intracellular)
   Genes: MetaCyc_GHGE_781_MONOMER or MetaCyc_GHGE_2066_MONOMER
   KEGG R06974

389. Formyl-L-methionyl peptide amidohydrolase, EC 3.5.1.88
   H2O + formyl-L-methionyl peptide ⇌ H(+) + formate + methionyl peptide  (intracellular)
   Genes: MetaCyc_GHGE_1353_MONOMER or MetaCyc_GHGE_2053_MONOMER
   KEGG R05635

390. GTP 7,8-8,9-dihydrolase, EC 3.5.4.16
   H2O + GTP ⇌ H(+) + formate + 7,8-dihydroneopterin 3'-triphosphate(4-)  (intracellular)
   Genes: MetaCyc_GHGE_2021_MONOMER
   KEGG R00424

391. MNXR37108_i, EC 6.3.2.17
   a tetrahydrofolate-glutamate + ATP + L-glutamate ⇌ a tetrahydrofolate-glutamate + ADP + phosphate  (intracellular)
   Genes: MetaCyc_GHGE_1809_MONOMER

392. MNXR63001_i
   L-glutamate + N-acetylglutaminylglutamine amide ⇌ L-glutamine zwitterion + N-acetylglutaminylglutamine  (intracellular)
   Genes: MetaCyc_GHGE_1316_MONOMER

393. MNXR63000_i
   H(+) + CoA + H2O + N-acetylglutaminylglutamine ⇌ acetyl-CoA(4-) + 2 L-glutamine zwitterion  (intracellular)

394. MNXR19372_i, EC 2.3.1.128
   CoA + a ribosomal protein-N-acetyl-L-alanine ⇌ acetyl-CoA(4-) + a ribosomal protein-L-alanine  (intracellular)
   Genes: MetaCyc_GHGE_806_MONOMER

395. MNXR63875_i, EC 6.4.1.2
   a biotinylated [BCCP dimer] + malonyl-CoA ⇌ a carboxylated-biotinylated [BCCP dimer] + acetyl-CoA(4-)  (intracellular)

396. MNXR63950_i, EC 2.3.1.16, 2.3.1.n11
   CoA + 3-oxo-5,6-dehydrosuberyl-CoA ⇌ acetyl-CoA(4-) + 2,3-dehydroadipyl-CoA  (intracellular)

397. MNXR63951_i, EC 4.2.1.17
   H2O + 2,3-dehydroadipyl-CoA ⇌ 3-hydroxyadipyl-CoA  (intracellular)
   Genes: MetaCyc_GHGE_753_MONOMER or MetaCyc_GHGE_827_MONOMER

398. MNXR63213_i, EC 2.3.1.174
   CoA + 3-oxoadipyl-CoA(5-) ⇌ acetyl-CoA(4-) + succinyl-CoA  (intracellular)

399. MNXR64196_i, EC 2.3.1.117
   H2O + (S)-2,3,4,5-tetrahydrodipicolinate(2-) + succinyl-CoA ⇌ CoA + L-2-succinylamino-6-oxoheptanedioate(3-)  (intracellular)
   Genes: MetaCyc_GHGE_916_MONOMER

400. MNXR61980_i, EC 2.3.1.46
   CoA + O-succinyl-L-homoserinate(1-) ⇌ L-homoserine zwitterion + succinyl-CoA  (intracellular)

401. MNXR62033_i, EC 5.4.99.2
   (R)-methylmalonyl-CoA ⇌ succinyl-CoA  (intracellular)
   Genes: MetaCyc_GHGE_1304_MONOMER or MetaCyc_GHGE_1305_MONOMER

402. MNXR63622_i
   acetate + succinyl-CoA ⇌ acetyl-CoA(4-) + succinate(2-)  (intracellular)
   Genes: MetaCyc_GHGE_1933_MONOMER

403. MNXR61995_i, EC 2.3.1.16
   CoA + 3-oxo-fatty acyl-CoA(4-) ⇌ acetyl-CoA(4-) + a 2,3,4-saturated fatty acyl CoA  (intracellular)

404. MNXR37180_i, EC 2.3.1.79
   CoA + 1-O-acetylmaltose ⇌ acetyl-CoA(4-) + beta-maltose  (intracellular)
   Genes: MetaCyc_GHGE_100_MONOMER or MetaCyc_GHGE_2109_MONOMER

405. MNXR61672_i, EC 3.2.1.1
   starch + H2O ⇌ glucose + beta-maltose  (intracellular)
   Genes: MetaCyc_GHGE_23_MONOMER or MetaCyc_GHGE_1009_MONOMER

406. MNXR62565_i, EC 3.2.1.-
   starch + H2O ⇌ D-glucopyranose + linear maltodextrin + beta-maltose  (intracellular)
   Genes: MetaCyc_GHGE_23_MONOMER or MetaCyc_GHGE_1009_MONOMER

407. 1,4-alpha-D-Glucan:orthophosphate alpha-D-glucosyltransferase, EC 2.4.1.1
   linear maltodextrin + phosphate ⇌ linear maltodextrin + alpha-D-glucose 1-phosphate(2-)  (intracellular)
   Genes: MetaCyc_GHGE_1591_MONOMER
   KEGG R01821, R06050

408. MNXR63227_i, EC 3.2.1.68
   H2O + glycogen ⇌ linear maltodextrin  (intracellular)
   Genes: MetaCyc_GHGE_1610_MONOMER

409. MNXR61837_i, EC 5.4.99.15
   linear maltodextrin ⇌ a maltooligosyl-trehalose  (intracellular)

410. MNXR61690_i, EC 3.2.1.141
   alpha,alpha-trehalose + linear maltodextrin ⇌ a maltooligosyl-trehalose  (intracellular)
   Genes: MetaCyc_GHGE_23_MONOMER or MetaCyc_GHGE_1009_MONOMER

411. MNXR62566_i, EC 2.4.1.25
   linear maltodextrin + alpha-D-glucose ⇌ linear maltodextrin + beta-maltose  (intracellular)
   Genes: MetaCyc_GHGE_1754_MONOMER

412. MNXR39733_i
   beta-D-glucose + alpha-maltoheptaose ⇌ alpha-maltohexaose + beta-maltose  (intracellular)
   Genes: MetaCyc_GHGE_1754_MONOMER

413. MNXR39730_i, EC 2.4.1.25
   beta-D-glucose + alpha-maltotetraose ⇌ alpha-maltotriose + beta-maltose  (intracellular)
   Genes: MetaCyc_GHGE_1754_MONOMER

414. MNXR39720_i, EC 3.2.1.20
   H2O + alpha-maltotriose ⇌ beta-maltose + alpha-D-glucose  (intracellular)

415. MNXR61970_i, EC 2.4.1.18
   alpha-D-glucose ⇌ glycogen  (intracellular)
   Genes: MetaCyc_GHGE_1008_MONOMER

416. MNXR37145_i, EC 2.4.1.1
   alpha-maltotetraose + alpha-D-glucose 1-phosphate(2-) ⇌ glycogen + phosphate  (intracellular)
   Genes: MetaCyc_GHGE_1591_MONOMER

417. MNXR61973_i, EC 2.4.1.1
   limit dextrin + alpha-D-glucose 1-phosphate(2-) ⇌ glycogen + phosphate  (intracellular)
   Genes: MetaCyc_GHGE_1591_MONOMER

418. MNXR61734_i, EC 3.2.1.1, 3.2.1.98
   H2O + alpha-D-glucose ⇌ alpha-maltohexaose + alpha-D-glucose  (intracellular)
   Genes: MetaCyc_GHGE_23_MONOMER or MetaCyc_GHGE_1009_MONOMER

419. MNXR61869_i, EC 3.2.1.1
   H2O + alpha-D-glucose ⇌ alpha-maltopentaose + alpha-D-glucose  (intracellular)
   Genes: MetaCyc_GHGE_23_MONOMER or MetaCyc_GHGE_1009_MONOMER

420. MNXR61972_i, EC 2.4.1.21
   ADP + alpha-D-glucose ⇌ ADP-D-glucose + alpha-D-glucose  (intracellular)
   Genes: MetaCyc_GHGE_928_MONOMER

421. MNXR22483_i, EC 2.4.1.25
   a long-linear glucan + alpha-D-glucose ⇌ a short glucan  (intracellular)
   Genes: MetaCyc_GHGE_1754_MONOMER

422. MNXR22480_i, EC 3.2.1.1
   H2O + a long-linear glucan ⇌ a short glucan  (intracellular)
   Genes: MetaCyc_GHGE_23_MONOMER or MetaCyc_GHGE_1009_MONOMER

423. MNXR63885_i, EC 2.4.1.1
   phosphate + alpha-D-glucose ⇌ alpha-D-glucose 1-phosphate(2-) + alpha-D-glucose  (intracellular)
   Genes: MetaCyc_GHGE_1591_MONOMER

424. MNXR37629_i, EC 2.4.1.1
   a long-linear glucan + phosphate ⇌ a long-linear glucan + alpha-D-glucose 1-phosphate(2-)  (intracellular)
   Genes: MetaCyc_GHGE_1591_MONOMER

425. MNXR37313_i
   beta-D-glucose 1-phosphate(2-) ⇌ alpha-D-glucose 1-phosphate(2-)  (intracellular)

426. MNXR37560_i, EC 2.4.1.1
   a linear malto-oligosaccharide + phosphate ⇌ a linear malto-oligosaccharide + alpha-D-glucose 1-phosphate(2-)  (intracellular)
   Genes: MetaCyc_GHGE_1591_MONOMER

427. MNXR39737_i, EC 2.4.1.1
   alpha-maltotriose + alpha-D-glucose 1-phosphate(2-) ⇌ alpha-maltotetraose + phosphate  (intracellular)
   Genes: MetaCyc_GHGE_1591_MONOMER

428. MNXR63884_i, EC 3.2.1.33
   H2O + limit dextrin ⇌ alpha-maltotetraose + a debranched limit dextrin  (intracellular)
   Genes: MetaCyc_GHGE_1610_MONOMER

429. MNXR19762_i, EC 3.2.1.33
   beta-D-glucose + a debranched limit dextrin ⇌ a limit dextrin with short branches + H2O  (intracellular)

430. MNXR63669_i, EC 2.4.1.25
   limit dextrin ⇌ a limit dextrin with short branches  (intracellular)
   Genes: MetaCyc_GHGE_1754_MONOMER

431. MNXR37839_i, EC 2.4.1.1
   alpha-D-glucose 1-phosphate(2-) ⇌ a debranched limit dextrin + phosphate  (intracellular)
   Genes: MetaCyc_GHGE_1591_MONOMER

432. MNXR22870_i, EC 2.4.1.-
   H(+) + alpha,alpha-trehalose 6-phosphate(2-) + ADP ⇌ alpha-D-glucose 6-phosphate(2-) + ADP-D-glucose  (intracellular)
   Genes: MetaCyc_GHGE_1973_MONOMER

433. MNXR61575_i, EC 2.4.1.36
   H(+) + alpha-D-glucose 6-phosphate(2-) + GDP-D-glucose ⇌ H(+) + GDP(2-) + alpha,alpha-trehalose 6-phosphate(2-)  (intracellular)
   Genes: MetaCyc_GHGE_1973_MONOMER

434. MNXR62520_i, EC 2.4.1.270
   H(+) + 2-O-(alpha-D-glucopyranosyl)-3-O-phospho-D-glycerate + GDP-alpha-D-mannose ⇌ H(+) + GDP(2-) + 2-[2-O-(α-D-mannopyranosyl)-α-D-glucopyranosyl]-3-phospho-D-glycerate  (intracellular)

435. MNXR37496_i, EC 3.1.3.-
   H2O + 2-[2-O-(α-D-mannopyranosyl)-α-D-glucopyranosyl]-3-phospho-D-glycerate ⇌ 2-[2-O-(α-D-mannopyranosyl)-α-D-glucopyranosyl]-D-glycerate + phosphate  (intracellular)

436. MNXR55552_i, EC 2.7.6.5
   H(+) + guanosine 3',5'-bis(diphosphate) + AMP ⇌ ATP + GDP(2-)  (intracellular)
   Genes: MetaCyc_GHGE_1393_MONOMER

437. MNXR63988_i, EC 1.17.4.-
   H2O + dGDP + an oxidized NrdH glutaredoxin-like protein ⇌ GDP(2-) + a reduced NrdH glutaredoxin-like protein  (intracellular)

438. MNXR62119_i, EC 1.17.4.-
   CDP + an oxidized NrdH glutaredoxin-like protein ⇌ H2O + dCDP + a reduced NrdH glutaredoxin-like protein  (intracellular)

439. MNXR63986_i, EC 1.17.4.-
   UDP + a reduced NrdH glutaredoxin-like protein ⇌ H2O + dUDP + an oxidized NrdH glutaredoxin-like protein  (intracellular)

440. MNXR63987_i, EC 1.17.4.-
   H2O + dADP + an oxidized NrdH glutaredoxin-like protein ⇌ ADP + a reduced NrdH glutaredoxin-like protein  (intracellular)

441. MNXR62592_i, EC 2.4.1.25
   alpha-maltotriose + glucan ⇌ D-glucopyranose + glucan  (intracellular)
   Genes: MetaCyc_GHGE_1754_MONOMER

442. MNXR62028_i, EC 2.3.1.9
   CoA + 2-methylacetoacetyl-CoA(4-) ⇌ acetyl-CoA(4-) + propanoyl-CoA  (intracellular)

443. MNXR22346_i, EC 3.1.2.-
   H2O + 3-[(3aS,4S,5R,7aS)-5-hydroxy-7a-methyl-1-oxo-octahydro-1H-inden-4-yl]-3-oxopropanoyl-CoA ⇌ H(+) + 3-[(3aS,4S,5R,7aS)-5-hydroxy-7a-methyl-1-oxo-octahydro-1H-indene-4-carboxylate + acetyl-CoA(4-)  (intracellular)

444. MNXR20784_i, EC 6.3.4.5
   H(+) + canavaninosuccinate + diphosphate(3-) + AMP ⇌ O-ureidohomoserine + ATP + L-aspartate(1-)  (intracellular)
   Genes: MetaCyc_GHGE_1201_MONOMER

445. MNXR23556_i, EC 2.1.3.-
   carbamoyl phosphate(2-) + L-canaline ⇌ O-ureidohomoserine + phosphate  (intracellular)
   Genes: MetaCyc_GHGE_1199_MONOMER

446. MNXR36924_i, EC 3.4.13.21
   an L-amino acid + L-aspartate(1-) ⇌ a dipetide with aspartate at N-terminal + H2O  (intracellular)
   Genes: MetaCyc_GHGE_1267_MONOMER

447. geranylgeranyl-diphosphate:geranylgeranyl-diphosphate geranylgeranyltransferase, EC 2.5.1.-, 2.5.1.99
   2 Geranylgeranyl diphosphate ⇌ 2 diphosphate(3-) + all-trans-phytoene  (intracellular)
   Genes: MetaCyc_GHGE_1878_MONOMER
   KEGG R07916

448. MNXR62927_i, EC 2.5.1.32
   2 trans,trans,cis-Geranylgeranyl diphosphate ⇌ 2 diphosphate(3-) + 15-cis-phytoene  (intracellular)
   Genes: MetaCyc_GHGE_1878_MONOMER

449. MNXR24870_i, EC 2.7.7.59
   diphosphate(3-) + a uridylylated PII protein ⇌ a PII protein + UTP (3-)  (intracellular)
   Genes: MetaCyc_GHGE_1567_MONOMER

450. MNXR63932_i, EC 2.7.7.41
   H(+) + a 1,2-diacylglycerol-3-phosphate + CTP(3-) ⇌ diphosphate(3-) + a CDP-2,3,4-saturated-diacylglycerol  (intracellular)
   Genes: MetaCyc_GHGE_1547_MONOMER

451. MNXR63935_i, EC 2.5.1.75
   Dimethylallyl diphosphate + polynucleotide ⇌ diphosphate(3-) + a tRNA containing N6-dimethylallyladenosine  (intracellular)
   Genes: MetaCyc_GHGE_1487_MONOMER

452. MNXR62670_i, EC 6.2.1.3
   2 H(+) + 3-oxocholest-4-en-26-oate + CoA + ATP ⇌ diphosphate(3-) + AMP + 3-oxocholest-4-en-26-oyl-CoA  (intracellular)
   Genes: MetaCyc_GHGE_319_MONOMER or MetaCyc_GHGE_344_MONOMER or MetaCyc_GHGE_345_MONOMER or MetaCyc_GHGE_982_MONOMER or MetaCyc_GHGE_1753_MONOMER or MetaCyc_GHGE_2230_MONOMER

453. MNXR22341_i, EC 6.2.1.3
   diphosphate(3-) + AMP + 3-[(3aS,4S,7aS)-7a-methyl-1,5-dioxo-octahydro-1H-inden-4-yl]propanoyl-CoA ⇌ CoA + ATP + 9,17-dioxo-1,2,3,4,10,19-hexanorandrostan-5-oate  (intracellular)
   Genes: MetaCyc_GHGE_319_MONOMER or MetaCyc_GHGE_344_MONOMER or MetaCyc_GHGE_345_MONOMER or MetaCyc_GHGE_982_MONOMER or MetaCyc_GHGE_1753_MONOMER or MetaCyc_GHGE_2230_MONOMER

454. RXN66-484
   pristanate + CoA + ATP ⇌ pristanoyl-CoA + diphosphate(3-) + AMP  (intracellular)
   Genes: MetaCyc_GHGE_319_MONOMER or MetaCyc_GHGE_344_MONOMER or MetaCyc_GHGE_345_MONOMER or MetaCyc_GHGE_982_MONOMER or MetaCyc_GHGE_1753_MONOMER or MetaCyc_GHGE_2230_MONOMER

455. RXN66-480
   phytenate: C20H37O2 + ATP + CoA ⇌ phytenoyl-CoA: C41H68N7O17P3S + AMP + diphosphate(3-)  (intracellular)
   Genes: MetaCyc_GHGE_319_MONOMER or MetaCyc_GHGE_344_MONOMER or MetaCyc_GHGE_345_MONOMER or MetaCyc_GHGE_982_MONOMER or MetaCyc_GHGE_1753_MONOMER or MetaCyc_GHGE_2230_MONOMER

456. MNXR55353_i, EC 6.2.1.3
   diphosphate(3-) + (Z)-15-tetracosenoyl-CoA + AMP ⇌ CoA + ATP + nervonate  (intracellular)
   Genes: MetaCyc_GHGE_319_MONOMER or MetaCyc_GHGE_344_MONOMER or MetaCyc_GHGE_345_MONOMER or MetaCyc_GHGE_982_MONOMER or MetaCyc_GHGE_1753_MONOMER or MetaCyc_GHGE_2230_MONOMER

457. MNXR64141_i, EC 6.2.1.-
   diphosphate(3-) + AMP + a 3-methyl-branched 2,3,4-saturated fatty acyl-CoA ⇌ CoA + ATP + a 3-methyl-branched 2,3,4-saturated fatty acid  (intracellular)
   Genes: MetaCyc_GHGE_319_MONOMER or MetaCyc_GHGE_344_MONOMER or MetaCyc_GHGE_345_MONOMER or MetaCyc_GHGE_982_MONOMER or MetaCyc_GHGE_1753_MONOMER or MetaCyc_GHGE_2230_MONOMER

458. MNXR2015_i, EC 6.2.1.3
   diphosphate(3-) + AMP + linoleoyl-CoA(4-) ⇌ CoA + linoleate + ATP  (intracellular)
   Genes: MetaCyc_GHGE_319_MONOMER or MetaCyc_GHGE_344_MONOMER or MetaCyc_GHGE_345_MONOMER or MetaCyc_GHGE_982_MONOMER or MetaCyc_GHGE_1753_MONOMER or MetaCyc_GHGE_2230_MONOMER

459. RXN66-483
   a 2-methyl branched 2,3,4-saturated fatty acid: + CoA + ATP ⇌ a 2-methyl branched 2,3,4-saturated fatty acyl-CoA: + diphosphate(3-) + AMP  (intracellular)
   Genes: MetaCyc_GHGE_319_MONOMER or MetaCyc_GHGE_344_MONOMER or MetaCyc_GHGE_345_MONOMER or MetaCyc_GHGE_982_MONOMER or MetaCyc_GHGE_1753_MONOMER or MetaCyc_GHGE_2230_MONOMER

460. MNXR1994_i, EC 6.2.1.3
   caprate + CoA + ATP ⇌ diphosphate(3-) + AMP + decanoyl-CoA  (intracellular)
   Genes: MetaCyc_GHGE_319_MONOMER or MetaCyc_GHGE_344_MONOMER or MetaCyc_GHGE_345_MONOMER or MetaCyc_GHGE_982_MONOMER or MetaCyc_GHGE_1753_MONOMER or MetaCyc_GHGE_2230_MONOMER

461. MNXR62726_i, EC 6.2.1.3
   diphosphate(3-) + AMP + eicosapentaenoyl-CoA ⇌ CoA + all-cis-5,8,11,14,17-icosapentaenoate + ATP  (intracellular)
   Genes: MetaCyc_GHGE_319_MONOMER or MetaCyc_GHGE_344_MONOMER or MetaCyc_GHGE_345_MONOMER or MetaCyc_GHGE_982_MONOMER or MetaCyc_GHGE_1753_MONOMER or MetaCyc_GHGE_2230_MONOMER

462. MNXR55347_i, EC 6.2.1.3
   diphosphate(3-) + AMP + α-linolenoyl-CoA ⇌ CoA + ATP + alpha-linolenate  (intracellular)
   Genes: MetaCyc_GHGE_319_MONOMER or MetaCyc_GHGE_344_MONOMER or MetaCyc_GHGE_345_MONOMER or MetaCyc_GHGE_982_MONOMER or MetaCyc_GHGE_1753_MONOMER or MetaCyc_GHGE_2230_MONOMER

463. MNXR2041_i, EC 6.2.1.2, 6.2.1.3
   diphosphate(3-) + AMP + octanoyl-CoA(4-) ⇌ CoA + ATP + octanoate  (intracellular)
   Genes: MetaCyc_GHGE_319_MONOMER or MetaCyc_GHGE_344_MONOMER or MetaCyc_GHGE_345_MONOMER or MetaCyc_GHGE_982_MONOMER or MetaCyc_GHGE_1753_MONOMER or MetaCyc_GHGE_2230_MONOMER

464. MNXR14612_i, EC 2.7.7.48, 2.7.7.6
   diphosphate(3-) + RNA ⇌ RNA + ribonucleoside triphosphate  (intracellular)
   Genes: MetaCyc_GHGE_406_MONOMER or MetaCyc_GHGE_407_MONOMER or MetaCyc_GHGE_522_MONOMER or MetaCyc_GHGE_779_MONOMER

465. MNXR17217_i, EC 2.7.7.56, 2.7.7.8
   RNA + ribonucleoside diphosphate ⇌ RNA + phosphate  (intracellular)
   Genes: MetaCyc_GHGE_1511_MONOMER or MetaCyc_GHGE_1859_MONOMER or MetaCyc_GHGE_2401_MONOMER

466. MNXR61660_i, EC 3.1.27.1, 3.1.27.5
   RNA + H2O ⇌ a 3' phosphooligonucleotide + nucleoside 3'-phosphate  (intracellular)
   Genes: MetaCyc_GHGE_1729_MONOMER

467. ATP:nucleoside-diphosphate phosphotransferase, EC 2.7.4.6
   H(+) + ATP + ribonucleoside diphosphate ⇌ ribonucleoside triphosphate + ADP  (intracellular)
   Genes: MetaCyc_GHGE_1807_MONOMER
   KEGG R00331

468. Deoxynucleoside triphosphate:DNA deoxynucleotidyltransferase, EC 2.7.7.31, 2.7.7.49, 2.7.7.7
   2'-deoxyribonucleoside triphosphate + DNA ⇌ diphosphate(3-) + DNA  (intracellular)
   Genes: MetaCyc_GHGE_2_MONOMER or MetaCyc_GHGE_220_MONOMER or MetaCyc_GHGE_225_MONOMER or MetaCyc_GHGE_298_MONOMER or MetaCyc_GHGE_1020_MONOMER or MetaCyc_GHGE_1174_MONOMER or MetaCyc_GHGE_1611_MONOMER or MetaCyc_GHGE_1619_MONOMER or MetaCyc_GHGE_1627_MONOMER or MetaCyc_GHGE_1793_MONOMER or MetaCyc_GHGE_2194_MONOMER
   KEGG R00379

469. MNXR36914_i, EC 3.2.2.23
   DNA + 2,6-diamino-5-formamido-4-hydroxypyrimidine ⇌ a DNA containing ring-opened 7-methylguanine + H2O  (intracellular)
   Genes: MetaCyc_GHGE_1575_MONOMER

470. MNXR61655_i, EC 3.1.26.4
   H2O + a RNA-DNA hybrid ⇌ DNA + a nucleoside monophosphate  (intracellular)
   Genes: MetaCyc_GHGE_1558_MONOMER

471. MNXR61639_i, EC 3.1.13.3
   H2O + oligonucleotide ⇌ a nucleoside monophosphate  (intracellular)
   Genes: MetaCyc_GHGE_1839_MONOMER

472. MNXR61637_i, EC 3.1.11.6
   H2O + single-stranded DNA ⇌ a single-stranded oligodeoxyribonucleotide + a nucleoside monophosphate  (intracellular)
   Genes: MetaCyc_GHGE_880_MONOMER or MetaCyc_GHGE_881_MONOMER

473. MNXR61640_i, EC 3.1.13.5
   a nucleoside monophosphate + polynucleotide ⇌ a tRNA precursor  (intracellular)
   Genes: MetaCyc_GHGE_1443_MONOMER

474. MNXR24844_i, EC 2.7.7.72
   ATP + a tRNA precursor + 2 CTP(3-) ⇌ 3 diphosphate(3-) + a tRNA containing a 3' CCA end  (intracellular)
   Genes: MetaCyc_GHGE_2401_MONOMER

475. MNXR63945_i, EC 3.1.7.2
   H(+) + diphosphate(3-) + GTP ⇌ H(+) + guanosine 3'-diphosphate 5'-triphosphate + H2O  (intracellular)
   Genes: MetaCyc_GHGE_1393_MONOMER

476. MNXR20176_i, EC 6.3.4.15
   a biotinylated [BCCP monomer] + diphosphate(3-) + AMP ⇌ a [biotin-carboxyl-carrier protein monomer] + ATP + biotin  (intracellular)
   Genes: MetaCyc_GHGE_633_MONOMER

477. Biotin:apo-[propionyl-CoA:carbon-dioxide ligase (ADP-forming)], EC 6.3.4.10
   diphosphate(3-) + AMP + [propionyl-CoA:carbon-dioxide ligase (ADP-forming)] ⇌ apo-[propionyl-CoA:carbon-dioxide ligase (ADP-forming)] + ATP + biotin  (intracellular)
   Genes: MetaCyc_GHGE_633_MONOMER
   KEGG R04582

478. Biotin:apo[methylmalonyl-CoA:pyruvate carboxyltransferase] ligase (AMP-forming), EC 6.3.4.11, 6.3.4.9
   ATP + biotin + a calmodulin L-lysine ⇌ diphosphate(3-) + AMP + [3-methylcrotonoyl-CoA:carbon-dioxide ligase(ADP-forming)]  (intracellular)
   Genes: MetaCyc_GHGE_633_MONOMER
   KEGG R04563, R04604

479. MNXR20058_i, EC 6.3.4.9
   diphosphate(3-) + AMP + [methylmalonyl-CoA:pyruvate carboxytransferase] ⇌ a apo-[methylmalonyl-CoA:pyruvate carboxytransferase] + ATP + biotin  (intracellular)
   Genes: MetaCyc_GHGE_633_MONOMER

480. MNXR20434_i, EC 2.7.7.42
   ATP + a glutamine synthase ⇌ diphosphate(3-) + adenylyl-glutamine synthase  (intracellular)
   Genes: MetaCyc_GHGE_1694_MONOMER

481. MNXR63860_i, EC 2.7.7.77
   H(+) + MoO2-molybdopterin cofactor + GTP ⇌ diphosphate(3-) + Mo(VI)-molybdopterin guanine dinucleotide  (intracellular)
   Genes: MetaCyc_GHGE_465_MONOMER

482. diphosphate phosphohydrolase, EC 3.6.1.1
   H(+) + 2 phosphate ⇌ diphosphate(3-) + H2O  (intracellular)
   Genes: MetaCyc_GHGE_2026_MONOMER
   KEGG R00004

483. MNXR63196_i, EC 6.3.4.19
   2 H(+) + diphosphate(3-) + AMP + a [tRNAIle2]-2-lysidine34 ⇌ a [tRNAIle2]-cytidine34 + ATP + L-lysinium(1+)  (intracellular)
   Genes: MetaCyc_GHGE_2024_MONOMER

484. MNXR55232_i
   2-Amino-4-hydroxy-6-hydroxymethyl-7,8-dihydropteridine diphosphate + 4-(β-D-ribofuranosyl)aminobenzene-5'-phosphate ⇌ 2 H(+) + diphosphate(3-) + 7,8-H2pterin-6-yl-methyl-4-(β-D-ribofuranosyl)aminobenzene 5'-phosphate  (intracellular)
   Genes: MetaCyc_GHGE_921_MONOMER or MetaCyc_GHGE_2019_MONOMER

485. MNXR64146_i, EC 6.2.1.-
   diphosphate(3-) + AMP + a (R)-2-hydroxy straight chain 2,3,4-saturated fatty acyl CoA ⇌ CoA + ATP + a (R)-2-hydroxy straight chain 2,3,4-saturated fatty acid  (intracellular)

486. MNXR38002_i, EC 3.1.13.5
   a tRNA precursor with a short 3' extension ⇌ an uncharged tRNA + a nucleoside monophosphate  (intracellular)
   Genes: MetaCyc_GHGE_1443_MONOMER

487. MNXR24308_i, EC 3.1.26.5
   a tRNA precursor with a 5' extension ⇌ a single-stranded RNA + an uncharged tRNA  (intracellular)
   Genes: MetaCyc_GHGE_1729_MONOMER or MetaCyc_GHGE_2414_MONOMER

488. MNXR24321_i, EC 3.1.26.12
   RNase E mRNA processing substrate ⇌ RNase E processing product mRNA + a single-stranded RNA  (intracellular)
   Genes: MetaCyc_GHGE_1729_MONOMER or MetaCyc_GHGE_1806_MONOMER

489. MNXR19661_i, EC 3.1.26.12
   RNase E degradation substrate mRNA ⇌ a single-stranded RNA  (intracellular)
   Genes: MetaCyc_GHGE_1729_MONOMER or MetaCyc_GHGE_1806_MONOMER